Phyllobacterium_sp_MAG_01_testmultiplegenomes (TheMEMOLab/SalmonMicrobialGenomeAtlas_SMGA): Riboflavin metabolism
Organism: an organism or community that the file does not name
7 reactions and 3 genes.
The model file names no subsystems; reactions are grouped by the subsystem or pathway that their identifiers have in BiGG, VMH, KEGG or MetaCyc, so a group may be only a fragment of its pathway.

- H2O + H+ + 2 5 Diamino 6 hydroxy 4 5 phosphoribosylamino pyrimidine => Ammonium + 5-Amino-6-(5'-phosphoribosylamino)uracil in the cytosol. 2 5 Diamino 6 hydroxy 4 5 phosphoribosylamino pyrimidine 2 aminohydrolase (EC 3.5.4.26), encoded by Phyllobacterium_sp._MAG_01__testmultiplegenomes.RAST.CDS.1270.
- NADP+ + 5-Amino-6-(5'-phosphoribitylamino)uracil <=> H+ + NADPH + 5-Amino-6-(5'-phosphoribosylamino)uracil in the cytosol. 5 amino 6 5 phosphoribitylaminouracil NADP plus 1 oxidoreductase (EC 1.1.1.193), encoded by Phyllobacterium_sp._MAG_01__testmultiplegenomes.RAST.CDS.1270.
- H2O + H+ + 2,5-diamino-6-ribitylamino-4(3H)-pyrimidinone 5'-phosphate => Ammonium + 5-Amino-6-(5'-phosphoribitylamino)uracil in the cytosol. 2 5 diamino 6 ribitylamino 43H pyrimidinone 5 phosphate deaminase (EC 3.5.4.-), encoded by Phyllobacterium_sp._MAG_01__testmultiplegenomes.RAST.CDS.1270.
- H+ + 2 6,7-Dimethyl-8-(1-D-ribityl)lumazine => 4-(1-D-Ribitylamino)-5-aminouracil + Riboflavin in the cytosol. 6 7 Dimethyl 8 1 D ribityllumazine 6 7 dimethyl 8 1 D ribityllumazine 2 3 butanediyltransferase (EC 2.5.1.9), encoded by Phyllobacterium_sp._MAG_01__testmultiplegenomes.RAST.CDS.1271.
- 4-(1-D-Ribitylamino)-5-aminouracil + 3,4-dihydroxy-2-butanone 4-phosphate => 2 H2O + Phosphate + H+ + 6,7-Dimethyl-8-(1-D-ribityl)lumazine in the cytosol. 5 amino 6 D ribitylaminouracil butanedionetransferase (EC 2.5.1.78), encoded by Phyllobacterium_sp._MAG_01__testmultiplegenomes.RAST.CDS.1272.
- ATP + Riboflavin => ADP + H+ + FMN in the cytosol. ATP riboflavin 5 phosphotransferase (EC 2.7.1.26), encoded by unknown gene.
- ATP + FMN => Diphosphate + FAD in the cytosol. ATP FMN adenylyltransferase (EC 2.7.7.2), encoded by unknown gene.